One subsystem of AGORA2 Escherichia coli P0299917 1, a genome-scale metabolic model of Escherichia coli P0299917 1, version 2.01: 6 reactions and 5 genes.

- L-ascorbate-6-phosphate + Water -> 3-keto-L-gulonate-6-phosphate + proton in the cytosol. L-ascorbate 6-phosphate lactonase (EC 3.1.1.-), encoded by ECP02999171_RS26040 or ECP02999171_RS26035.
- D-Galactarate -> 5-Dehydro-4-deoxy-D-glucarate + Water in the cytosol. galactarate dehydratase (EC 4.2.1.42), encoded by ECP02999171_RS19635.
- 5-Dehydro-4-deoxy-D-glucarate -> 2-Hydroxy-3-oxopropanoate + Pyruvate in the cytosol. 5-dehydro-4-deoxyglucarate aldolase (EC 4.1.2.20), encoded by ECP02999171_RS19625.
- 2-Hydroxy-3-oxopropanoate + Pyruvate <-> 2-Dehydro-3-deoxy-D-glucarate in the cytosol. 2-dehydro-3-deoxyglucarate aldolase (EC 4.1.2.20), encoded by ECP02999171_RS19625.
- D-glucarate(2-) -> 5-Dehydro-4-deoxy-D-glucarate + Water in the cytosol. glucarate dehydratase (EC 4.2.1.40), encoded by ECP02999171_RS17760.
- D-glucarate(2-) -> 2-Dehydro-3-deoxy-D-glucarate + Water in the cytosol. D-glucarate hydro-lyase (EC 4.2.1.40), encoded by ECP02999171_RS17760.

Subsystem: Ascorbate and aldarate metabolism